Pathway: Degradation of aromatic compounds - Alicyclobacillus acidocaldarius subsp. acidocaldarius DSM 446
KEGG pathway aac01220
Organism: Alicyclobacillus acidocaldarius subsp. acidocaldarius DSM 446 (Prokaryotes > Bacteria > Bacilli > Alicyclobacillus)
The steps and any description are KEGG's general ones. This genome's genes are matched to them by orthology.
Class: Pathway map

Catechol meta-cleavage, catechol => acetyl-CoA / 4-methylcatechol => propanoyl-CoA (module M00569, partly present):
Step 1: Catechol => 2-Hydroxymuconate semialdehyde. Reaction R00816. No gene is listed for this step.
Step 2: 2-Hydroxymuconate semialdehyde => 2-Hydroxymuconate. 2-Hydroxymuconate semialdehyde + NAD+ + H2O <=> 2-Hydroxymuconate + NADH + H+ (R02762, EC 1.2.1.85). Catalysed by aminomuconate-semialdehyde/2-hydroxymuconate-6-semialdehyde dehydrogenase: Aaci_1622.
Step 3: 2-Hydroxymuconate <=> gamma-Oxalocrotonate (R03966, EC 5.3.2.6). Catalysed by 4-oxalocrotonate tautomerase: Aaci_1617.
Step 4: gamma-Oxalocrotonate => 2-Hydroxy-2,4-pentadienoate. gamma-Oxalocrotonate <=> 2-Hydroxy-2,4-pentadienoate + CO2 (R02602, EC 4.1.1.77). Catalysed by 2-oxo-3-hexenedioate decarboxylase: Aaci_1618.
Step 5: 2-Hydroxy-2,4-pentadienoate => 4-Hydroxy-2-oxopentanoate. 2-Hydroxy-2,4-pentadienoate + H2O <=> 4-Hydroxy-2-oxopentanoate (R02601, EC 4.2.1.80). Catalysed by 2-keto-4-pentenoate hydratase: Aaci_1621.
Step 6: 4-Hydroxy-2-oxopentanoate => Pyruvate + Acetaldehyde. Acetaldehyde + Pyruvate <=> 4-Hydroxy-2-oxopentanoate (R00750, EC 4.1.3.39). Catalysed by 4-hydroxy 2-oxovalerate aldolase: Aaci_1619.
Step 7: Acetaldehyde => Acetyl-CoA. Acetaldehyde + CoA + NAD+ <=> Acetyl-CoA + NADH + H+ (R00228, EC 1.2.1.10). Catalysed by acetaldehyde dehydrogenase: Aaci_1620.
Step 8: New starting compound: 4-Methylcatechol => 2-Hydroxy-5-methyl-cis,cis-muconic semialdehyde. Reaction R05295. No gene is listed for this step.
Step 9: 2-Hydroxy-5-methyl-cis,cis-muconic semialdehyde => 2-Hydroxy-5-methyl-cis,cis-muconate. 2-Hydroxy-5-methyl-cis,cis-muconic semialdehyde + NAD+ + H2O <=> 2-Hydroxy-5-methyl-cis,cis-muconate + NADH + H+ (R05353, EC 1.2.1.85). Catalysed by aminomuconate-semialdehyde/2-hydroxymuconate-6-semialdehyde dehydrogenase: Aaci_1622.
Step 10: 2-Hydroxy-5-methyl-cis,cis-muconate <=> 2-Oxo-5-methyl-cis-muconate (R05389, EC 5.3.2.6). Catalysed by 4-oxalocrotonate tautomerase: Aaci_1617.
Step 11: 2-Oxo-5-methyl-cis-muconate => 2-Hydroxy-cis-hex-2,4-dienoate. 2-Oxo-5-methyl-cis-muconate <=> 2-Hydroxy-cis-hex-2,4-dienoate + CO2 (R05374, EC 4.1.1.77). Catalysed by 2-oxo-3-hexenedioate decarboxylase: Aaci_1618.
Step 12: 2-Hydroxy-cis-hex-2,4-dienoate => 4-Hydroxy-2-oxohexanoic acid. Reaction R05864. No gene is listed for this step.
Step 13: 4-Hydroxy-2-oxohexanoic acid => Pyruvate + Propanal. Reaction R05298. No gene is listed for this step.
Step 14: Propanal => Propanoyl-CoA. Reaction R09097. No gene is listed for this step.

Homoprotocatechuate degradation, homoprotocatechuate => 2-oxohept-3-enedioate (module M00533, partly present):
Step 1: 3,4-Dihydroxyphenylacetate => 2-Hydroxy-5-carboxymethylmuconate semialdehyde. 3,4-Dihydroxyphenylacetate + Oxygen <=> 2-Hydroxy-5-carboxymethylmuconate semialdehyde (R03303, EC 1.13.11.15). Catalysed by 3,4-dihydroxyphenylacetate 2,3-dioxygenase: Aaci_1623.
Step 2: 2-Hydroxy-5-carboxymethylmuconate semialdehyde => 5-Carboxymethyl-2-hydroxymuconate. 2-Hydroxy-5-carboxymethylmuconate semialdehyde + NAD+ + H2O <=> 5-Carboxymethyl-2-hydroxymuconate + NADH + H+ (R04418, EC 1.2.1.60). Catalysed by 5-carboxymethyl-2-hydroxymuconic-semialdehyde dehydrogenase: Aaci_0338.
Step 3: 5-Carboxymethyl-2-hydroxymuconate => 5-Carboxy-2-oxohept-3-enedioate. Reaction R04379. No gene is listed for this step.
Step 4: 5-Carboxy-2-oxohept-3-enedioate => 2-Hydroxyhepta-2,4-dienedioate. 5-Carboxy-2-oxohept-3-enedioate <=> 2-Hydroxyhepta-2,4-dienedioate + CO2 (R04380, EC 4.1.1.68). Catalysed by 5-oxopent-3-ene-1,2,5-tricarboxylate decarboxylase / 2-hydroxyhepta-2,4-diene-1,7-dioate isomerase: Aaci_0337.
Step 5: 2-Hydroxyhepta-2,4-dienedioate => 2-Oxohept-3-enedioate. 2-Oxohept-3-enedioate <=> 2-Hydroxyhepta-2,4-dienedioate (R04134, EC 5.3.3.-). Catalysed by 5-oxopent-3-ene-1,2,5-tricarboxylate decarboxylase / 2-hydroxyhepta-2,4-diene-1,7-dioate isomerase: Aaci_0337.

Further reactions:
  trans-Cinnamate => cis-3-(3-Carboxyethenyl)-3,5-cyclohexadiene-1,2-diol. trans-Cinnamate + Oxygen + NADH + H+ <=> cis-3-(3-Carboxyethenyl)-3,5-cyclohexadiene-1,2-diol + NAD+ (R06783, EC 1.14.12.19). Catalysed by 3-phenylpropionate/trans-cinnamate dioxygenase ferredoxin component: Aaci_0991.
  2-Hydroxycyclohexane-1-carbonyl-CoA => 2-Oxocyclohexane-1-carbonyl-CoA. 2-Hydroxycyclohexane-1-carbonyl-CoA + NAD+ <=> 2-Oxocyclohexane-1-carbonyl-CoA + NADH + H+ (R05582, EC 1.1.1.-). Catalysed by 2-hydroxycyclohexanecarboxyl-CoA dehydrogenase: Aaci_1211.
  4-Hydroxybenzoate => 3,4-Dihydroxybenzoate. 4-Hydroxybenzoate + Oxygen + NADPH + H+ <=> 3,4-Dihydroxybenzoate + NADP+ + H2O (R01298, EC 1.14.13.2). Catalysed by p-hydroxybenzoate 3-monooxygenase: Aaci_1625.
  4-Hydroxyphenylacetate => 3,4-Dihydroxyphenylacetate. 4-Hydroxyphenylacetate + Oxygen + NADH + H+ <=> 3,4-Dihydroxyphenylacetate + NAD+ + H2O (R02698, EC 1.14.14.9). Catalysed by 4-hydroxyphenylacetate 3-monooxygenase: Aaci_0339.
  Phenylpropanoate => cis-3-(Carboxy-ethyl)-3,5-cyclo-hexadiene-1,2-diol. Phenylpropanoate + Oxygen + NADH + H+ <=> cis-3-(Carboxy-ethyl)-3,5-cyclo-hexadiene-1,2-diol + NAD+ (R06782, EC 1.14.12.19). Catalysed by 3-phenylpropionate/trans-cinnamate dioxygenase ferredoxin component: Aaci_0991.
  1-Hydroxymethylnaphthalene => 1-Naphthaldehyde. 1-Hydroxymethylnaphthalene + NAD+ <=> 1-Naphthaldehyde + NADH + H+ (R06917, EC 1.1.1.1). Catalysed by alcohol dehydrogenase, propanol-preferring: Aaci_0919, Aaci_2394.
  (2-Naphthyl)methanol => 2-Naphthaldehyde. (2-Naphthyl)methanol + NAD+ <=> 2-Naphthaldehyde + NADH + H+ (R06927, EC 1.1.1.1). Catalysed by alcohol dehydrogenase, propanol-preferring: Aaci_0919, Aaci_2394.
